A KEGG organism pathway
Organism: Listeria innocua (serotype 6a) (Prokaryotes > Bacteria > Bacilli > Listeria)
Derived from the reference map by orthology, which does not show that the pathway is active here.

## Reaction sequence 1
(1) Pyruvate => (S)-2-Acetolactate. (S)-2-Acetolactate + CO2 <=> 2 Pyruvate (R00226, EC 2.2.1.6). Catalysed by acetolactate synthase I/II/III large subunit: alsS, ilvB; acetolactate synthase I/III small subunit: ilvN.
(2) (S)-2-Acetolactate <=> 3-Hydroxy-3-methyl-2-oxobutanoic acid (R05071, EC 1.1.1.86). Catalysed by ketol-acid reductoisomerase: ilvC.
(3) 3-Hydroxy-3-methyl-2-oxobutanoic acid => (R)-2,3-Dihydroxy-3-methylbutanoate. (R)-2,3-Dihydroxy-3-methylbutanoate + NADP+ <=> 3-Hydroxy-3-methyl-2-oxobutanoic acid + NADPH + H+ (R04440, EC 1.1.1.86). Catalysed by ketol-acid reductoisomerase: ilvC.
* Alternative to steps 2-3: (S)-2-Acetolactate => (R)-2,3-Dihydroxy-3-methylbutanoate. (R)-2,3-Dihydroxy-3-methylbutanoate + NADP+ <=> (S)-2-Acetolactate + NADPH + H+ (R04439, EC 1.1.1.86). Catalysed by ketol-acid reductoisomerase: ilvC.
(4) (R)-2,3-Dihydroxy-3-methylbutanoate => 3-Methyl-2-oxobutanoic acid. (R)-2,3-Dihydroxy-3-methylbutanoate <=> 3-Methyl-2-oxobutanoic acid + H2O (R04441, EC 4.2.1.9). Catalysed by dihydroxy-acid dehydratase: ilvD.
(5) 3-Methyl-2-oxobutanoic acid <=> L-Valine. L-Valine + 2-Oxoglutarate <=> 3-Methyl-2-oxobutanoic acid + L-Glutamate (R01214, EC 2.6.1.42). Catalysed by branched-chain amino acid aminotransferase: lin0977.
(6) New starting compound: 2-Oxobutanoate => (S)-2-Aceto-2-hydroxybutanoate. Pyruvate + 2-Oxobutanoate <=> (S)-2-Aceto-2-hydroxybutanoate + CO2 (R08648, EC 2.2.1.6). Catalysed by acetolactate synthase I/II/III large subunit: alsS, ilvB; acetolactate synthase I/III small subunit: ilvN.
(7) (S)-2-Aceto-2-hydroxybutanoate <=> (R)-3-Hydroxy-3-methyl-2-oxopentanoate (R05069, EC 1.1.1.86). Catalysed by ketol-acid reductoisomerase: ilvC.
(8) (R)-3-Hydroxy-3-methyl-2-oxopentanoate => (R)-2,3-Dihydroxy-3-methylpentanoate. (R)-2,3-Dihydroxy-3-methylpentanoate + NADP+ <=> (R)-3-Hydroxy-3-methyl-2-oxopentanoate + NADPH + H+ (R05068, EC 1.1.1.86). Catalysed by ketol-acid reductoisomerase: ilvC.
(9) (R)-2,3-Dihydroxy-3-methylpentanoate => (S)-3-Methyl-2-oxopentanoic acid. (R)-2,3-Dihydroxy-3-methylpentanoate <=> (S)-3-Methyl-2-oxopentanoic acid + H2O (R05070, EC 4.2.1.9). Catalysed by dihydroxy-acid dehydratase: ilvD.
(10) (S)-3-Methyl-2-oxopentanoic acid <=> L-Isoleucine. L-Isoleucine + 2-Oxoglutarate <=> (S)-3-Methyl-2-oxopentanoic acid + L-Glutamate (R02199, EC 2.6.1.42). Catalysed by branched-chain amino acid aminotransferase: lin0977.

## Reaction sequence 2
(1) L-Aspartate => 4-Phospho-L-aspartate. ATP + L-Aspartate <=> ADP + 4-Phospho-L-aspartate (R00480, EC 2.7.2.4). Catalysed by aspartate kinase: lin1198, lin1475, lin2473.
(2) 4-Phospho-L-aspartate => L-Aspartate 4-semialdehyde. L-Aspartate 4-semialdehyde + Orthophosphate + NADP+ <=> 4-Phospho-L-aspartate + NADPH + H+ (R02291, EC 1.2.1.11). Catalysed by aspartate-semialdehyde dehydrogenase: lin1476.
(3) L-Aspartate 4-semialdehyde => (2S,4S)-4-Hydroxy-2,3,4,5-tetrahydrodipicolinate. L-Aspartate 4-semialdehyde + Pyruvate <=> (2S,4S)-4-Hydroxy-2,3,4,5-tetrahydrodipicolinate + H2O (R10147, EC 4.3.3.7). Catalysed by 4-hydroxy-tetrahydrodipicolinate synthase: lin1474.
(4) (2S,4S)-4-Hydroxy-2,3,4,5-tetrahydrodipicolinate => 2,3,4,5-Tetrahydrodipicolinate. 2,3,4,5-Tetrahydrodipicolinate + NAD+ + H2O <=> (2S,4S)-4-Hydroxy-2,3,4,5-tetrahydrodipicolinate + NADH + H+ (R04198, EC 1.17.1.8). Catalysed by 4-hydroxy-tetrahydrodipicolinate reductase: dapB. Alternatively: 2,3,4,5-Tetrahydrodipicolinate + NADP+ + H2O <=> (2S,4S)-4-Hydroxy-2,3,4,5-tetrahydrodipicolinate + NADPH + H+ (R04199, EC 1.17.1.8). Catalysed by 4-hydroxy-tetrahydrodipicolinate reductase: dapB.
(5) 2,3,4,5-Tetrahydrodipicolinate => N-Acetyl-L-2-amino-6-oxopimelate. 2,3,4,5-Tetrahydrodipicolinate + Acetyl-CoA + H2O <=> N-Acetyl-L-2-amino-6-oxopimelate + CoA (R04364, EC 2.3.1.89). Catalysed by tetrahydrodipicolinate N-acetyltransferase: lin1010.
(6) N-Acetyl-L-2-amino-6-oxopimelate => N6-Acetyl-LL-2,6-diaminoheptanedioate. N6-Acetyl-LL-2,6-diaminoheptanedioate + 2-Oxoglutarate <=> N-Acetyl-L-2-amino-6-oxopimelate + L-Glutamate (R04467, EC 2.6.1.-). Catalysed by aminotransferase: lin1005.
(7) N6-Acetyl-LL-2,6-diaminoheptanedioate => LL-2,6-Diaminoheptanedioate. N6-Acetyl-LL-2,6-diaminoheptanedioate + H2O <=> Acetate + LL-2,6-Diaminoheptanedioate (R02733, EC 3.5.1.47). Catalysed by N-acetyldiaminopimelate deacetylase: lin1011.
(8) LL-2,6-Diaminoheptanedioate <=> meso-2,6-Diaminoheptanedioate (R02735, EC 5.1.1.7). Catalysed by diaminopimelate epimerase: lin2126.
(9) meso-2,6-Diaminoheptanedioate => L-Lysine. meso-2,6-Diaminoheptanedioate <=> L-Lysine + CO2 (R00451, EC 4.1.1.20). Catalysed by diaminopimelate decarboxylase: lysA.

## Reaction sequence 3 (genes listed for only part of it)
(1) L-Aspartate => 4-Phospho-L-aspartate. Reaction R00480 (lin1198, lin1475, lin2473), as in step 1 of reaction sequence 2.
(2) 4-Phospho-L-aspartate => L-Aspartate 4-semialdehyde. Reaction R02291 (lin1476), as in step 2 of reaction sequence 2.
(3) L-Aspartate 4-semialdehyde => L-Homoserine. L-Homoserine + NAD+ <=> L-Aspartate 4-semialdehyde + NADH + H+ (R01773, EC 1.1.1.3). Catalysed by homoserine dehydrogenase: hom. Alternatively: L-Homoserine + NADP+ <=> L-Aspartate 4-semialdehyde + NADPH + H+ (R01775, EC 1.1.1.3). Catalysed by homoserine dehydrogenase: hom.
(4) L-Homoserine => O-Succinyl-L-homoserine. Succinyl-CoA + L-Homoserine <=> CoA + O-Succinyl-L-homoserine (R01777, EC 2.3.1.46). Catalysed by homoserine O-acetyltransferase/O-succinyltransferase: lin0603.
(5) O-Succinyl-L-homoserine => L-Cystathionine. O-Succinyl-L-homoserine + L-Cysteine <=> L-Cystathionine + Succinate (R03260, EC 2.5.1.48). Catalysed by cystathionine gamma-synthase: lin1788.
(6) From the product of step 3: L-Homoserine => O-Phospho-L-homoserine. ATP + L-Homoserine <=> ADP + O-Phospho-L-homoserine (R01771, EC 2.7.1.39). Catalysed by homoserine kinase: thrB.
(7) O-Phospho-L-homoserine => L-Cystathionine. Reaction R13363. No gene is listed for this step.
(8) L-Cystathionine => L-Homocysteine. L-Cystathionine + H2O <=> L-Homocysteine + Ammonia + Pyruvate (R01286, EC 4.4.1.13). Catalysed by cysteine-S-conjugate beta-lyase: lin1787; cysteine-S-conjugate beta-lyase: lin2469.
(9) L-Homocysteine => L-Methionine. 5-Methyltetrahydrofolate + L-Homocysteine <=> Tetrahydrofolate + L-Methionine (R00946, EC 2.1.1.13). Catalysed by methionine synthase / methylenetetrahydrofolate reductase (NADH): lin1786. Alternatively: 5-Methyltetrahydropteroyltri-L-glutamate + L-Homocysteine <=> Tetrahydropteroyltri-L-glutamate + L-Methionine (R04405, EC 2.1.1.14). Catalysed by 5-methyltetrahydropteroyltriglutamate--homocysteine methyltransferase: lin1789.

## Reaction sequence 4
(1) 5-Phospho-alpha-D-ribose 1-diphosphate => 1-(5-Phospho-D-ribosyl)-ATP. 1-(5-Phospho-D-ribosyl)-ATP + Diphosphate <=> ATP + 5-Phospho-alpha-D-ribose 1-diphosphate (R01071, EC 2.4.2.17). Catalysed by ATP phosphoribosyltransferase: hisG; ATP phosphoribosyltransferase regulatory subunit: hisZ.
(2) 1-(5-Phospho-D-ribosyl)-ATP => Phosphoribosyl-AMP. 1-(5-Phospho-D-ribosyl)-ATP + H2O <=> Phosphoribosyl-AMP + Diphosphate (R04035, EC 3.6.1.31). Catalysed by phosphoribosyl-ATP pyrophosphohydrolase: lin0570.
(3) Phosphoribosyl-AMP => 5-(5-Phospho-D-ribosylaminoformimino)-1-(5-phosphoribosyl)-imidazole-4-carboxamide. Phosphoribosyl-AMP + H2O <=> 5-(5-Phospho-D-ribosylaminoformimino)-1-(5-phosphoribosyl)-imidazole-4-carboxamide (R04037, EC 3.5.4.19). Catalysed by phosphoribosyl-AMP cyclohydrolase: lin0571.
(4) 5-(5-Phospho-D-ribosylaminoformimino)-1-(5-phosphoribosyl)-imidazole-4-carboxamide <=> N-(5'-Phospho-D-1'-ribulosylformimino)-5-amino-1-(5''-phospho-D-ribosyl)-4-imidazolecarboxamide (R04640, EC 5.3.1.16). Catalysed by phosphoribosylformimino-5-aminoimidazole carboxamide ribotide isomerase: hisA.
(5) N-(5'-Phospho-D-1'-ribulosylformimino)-5-amino-1-(5''-phospho-D-ribosyl)-4-imidazolecarboxamide => D-erythro-1-(Imidazol-4-yl)glycerol 3-phosphate. N-(5'-Phospho-D-1'-ribulosylformimino)-5-amino-1-(5''-phospho-D-ribosyl)-4-imidazolecarboxamide + L-Glutamine <=> D-erythro-1-(Imidazol-4-yl)glycerol 3-phosphate + 1-(5'-Phosphoribosyl)-5-amino-4-imidazolecarboxamide + L-Glutamate (R04558, EC 4.3.2.10). Catalysed by imidazole glycerol-phosphate synthase subunit HisF: hisF; imidazole glycerol-phosphate synthase subunit HisH: hisH.
(6) D-erythro-1-(Imidazol-4-yl)glycerol 3-phosphate => 3-(Imidazol-4-yl)-2-oxopropyl phosphate. D-erythro-1-(Imidazol-4-yl)glycerol 3-phosphate <=> 3-(Imidazol-4-yl)-2-oxopropyl phosphate + H2O (R03457, EC 4.2.1.19). Catalysed by imidazoleglycerol-phosphate dehydratase: hisB.
(7) 3-(Imidazol-4-yl)-2-oxopropyl phosphate => L-Histidinol phosphate. L-Histidinol phosphate + 2-Oxoglutarate <=> 3-(Imidazol-4-yl)-2-oxopropyl phosphate + L-Glutamate (R03243, EC 2.6.1.9). Catalysed by histidinol-phosphate aminotransferase: hisC.
(8) L-Histidinol phosphate => L-Histidinol. L-Histidinol phosphate + H2O <=> L-Histidinol + Orthophosphate (R03013, EC 3.1.3.15). Catalysed by histidinol-phosphatase (PHP family): hisJ.
(9) L-Histidinol => L-Histidinal. L-Histidinol + NAD+ <=> L-Histidinal + NADH + H+ (R03012, EC 1.1.1.23). Catalysed by histidinol dehydrogenase: hisD.
(10) L-Histidinal => L-Histidine. L-Histidinal + H2O + NAD+ <=> L-Histidine + NADH + H+ (R01163, EC 1.1.1.23). Catalysed by histidinol dehydrogenase: hisD.

## Reaction sequence 5
(1) Phosphoenolpyruvate + D-Erythrose 4-phosphate => 2-Dehydro-3-deoxy-D-arabino-heptonate 7-phosphate. Phosphoenolpyruvate + D-Erythrose 4-phosphate + H2O <=> 2-Dehydro-3-deoxy-D-arabino-heptonate 7-phosphate + Orthophosphate (R01826, EC 2.5.1.54). Catalysed by 3-deoxy-7-phosphoheptulonate synthase / chorismate mutase: aroA.
(2) 2-Dehydro-3-deoxy-D-arabino-heptonate 7-phosphate => 3-Dehydroquinate. 2-Dehydro-3-deoxy-D-arabino-heptonate 7-phosphate <=> 3-Dehydroquinate + Orthophosphate (R03083, EC 4.2.3.4). Catalysed by 3-dehydroquinate synthase: aroB.
(3) 3-Dehydroquinate => 3-Dehydroshikimate. 3-Dehydroquinate <=> 3-Dehydroshikimate + H2O (R03084, EC 4.2.1.10). Catalysed by 3-dehydroquinate dehydratase I: lin0494.
(4) 3-Dehydroshikimate => Shikimate. Shikimate + NADP+ <=> 3-Dehydroshikimate + NADPH + H+ (R02413, EC 1.1.1.25). Catalysed by shikimate dehydrogenase: lin1525.
(5) Shikimate => Shikimate 3-phosphate. ATP + Shikimate <=> ADP + Shikimate 3-phosphate (R02412, EC 2.7.1.71). Catalysed by shikimate kinase: lin1861.
(6) Shikimate 3-phosphate => 5-O-(1-Carboxyvinyl)-3-phosphoshikimate. Phosphoenolpyruvate + Shikimate 3-phosphate <=> Orthophosphate + 5-O-(1-Carboxyvinyl)-3-phosphoshikimate (R03460, EC 2.5.1.19). Catalysed by 3-phosphoshikimate 1-carboxyvinyltransferase: aroE.
(7) 5-O-(1-Carboxyvinyl)-3-phosphoshikimate => Chorismate. 5-O-(1-Carboxyvinyl)-3-phosphoshikimate <=> Chorismate + Orthophosphate (R01714, EC 4.2.3.5). Catalysed by chorismate synthase: aroF.

## Reaction sequence 6
(1) Chorismate => Anthranilate. Chorismate + Ammonia <=> Anthranilate + Pyruvate + H2O (R00985, EC 4.1.3.27). Catalysed by anthranilate synthase component I: trpE; anthranilate synthase component II: trpG. Alternatively: Chorismate + L-Glutamine <=> Anthranilate + Pyruvate + L-Glutamate (R00986, EC 4.1.3.27). Catalysed by anthranilate synthase component I: trpE; anthranilate synthase component II: trpG.
(2) Anthranilate => N-(5-Phospho-D-ribosyl)anthranilate. N-(5-Phospho-D-ribosyl)anthranilate + Diphosphate <=> Anthranilate + 5-Phospho-alpha-D-ribose 1-diphosphate (R01073, EC 2.4.2.18). Catalysed by anthranilate phosphoribosyltransferase: trpD.
(3) N-(5-Phospho-D-ribosyl)anthranilate <=> 1-(2-Carboxyphenylamino)-1-deoxy-D-ribulose 5-phosphate (R03509, EC 5.3.1.24). Catalysed by phosphoribosylanthranilate isomerase: trpF.
(4) 1-(2-Carboxyphenylamino)-1-deoxy-D-ribulose 5-phosphate => Indoleglycerol phosphate. 1-(2-Carboxyphenylamino)-1-deoxy-D-ribulose 5-phosphate <=> Indoleglycerol phosphate + CO2 + H2O (R03508, EC 4.1.1.48). Catalysed by indole-3-glycerol phosphate synthase: trpC.
(5) Indoleglycerol phosphate => L-Tryptophan. L-Serine + Indoleglycerol phosphate <=> L-Tryptophan + D-Glyceraldehyde 3-phosphate + H2O (R02722, EC 4.2.1.20). Catalysed by tryptophan synthase alpha chain: trpA; tryptophan synthase beta chain: trpB.

## Reaction sequence 7
(1) Glycerone phosphate <=> D-Glyceraldehyde 3-phosphate. D-Glyceraldehyde 3-phosphate <=> Glycerone phosphate (R01015, EC 5.3.1.1). Catalysed by triosephosphate isomerase (TIM): lin0364, tpi.
(2) D-Glyceraldehyde 3-phosphate <=> 3-Phospho-D-glyceroyl phosphate. D-Glyceraldehyde 3-phosphate + Orthophosphate + NAD+ <=> 3-Phospho-D-glyceroyl phosphate + NADH + H+ (R01061, EC 1.2.1.12). Catalysed by glyceraldehyde 3-phosphate dehydrogenase (phosphorylating): gap.
(3) 3-Phospho-D-glyceroyl phosphate <=> 3-Phospho-D-glycerate. ATP + 3-Phospho-D-glycerate <=> ADP + 3-Phospho-D-glyceroyl phosphate (R01512, EC 2.7.2.3). Catalysed by phosphoglycerate kinase: pgk.
(4) 3-Phospho-D-glycerate <=> 2-Phospho-D-glycerate. 2-Phospho-D-glycerate <=> 3-Phospho-D-glycerate (R01518, EC 5.4.2.11, 5.4.2.12). Catalysed by 2,3-bisphosphoglycerate-dependent phosphoglycerate mutase: lin2308; 2,3-bisphosphoglycerate-independent phosphoglycerate mutase: pgm.
(5) 2-Phospho-D-glycerate <=> Phosphoenolpyruvate. 2-Phospho-D-glycerate <=> Phosphoenolpyruvate + H2O (R00658, EC 4.2.1.11). Catalysed by enolase 1/2/3: eno.
(6) Phosphoenolpyruvate => Pyruvate. ATP + Pyruvate <=> ADP + Phosphoenolpyruvate (R00200, EC 2.7.1.40). Catalysed by pyruvate kinase: pykA.

## Reaction sequence 8
(1) L-Glutamate => N-Acetyl-L-glutamate. Acetyl-CoA + L-Glutamate <=> CoA + N-Acetyl-L-glutamate (R00259, EC 2.3.1.1). Catalysed by glutamate N-acetyltransferase / amino-acid N-acetyltransferase: argJ.
(2) N-Acetyl-L-glutamate => N-Acetyl-L-glutamate 5-phosphate. ATP + N-Acetyl-L-glutamate <=> ADP + N-Acetyl-L-glutamate 5-phosphate (R02649, EC 2.7.2.8). Catalysed by acetylglutamate kinase: argB.
(3) N-Acetyl-L-glutamate 5-phosphate => N-Acetyl-L-glutamate 5-semialdehyde. N-Acetyl-L-glutamate 5-semialdehyde + Orthophosphate + NADP+ <=> N-Acetyl-L-glutamate 5-phosphate + NADPH + H+ (R03443, EC 1.2.1.38). Catalysed by N-acetyl-gamma-glutamyl-phosphate reductase: argC.
(4) N-Acetyl-L-glutamate 5-semialdehyde => N-Acetylornithine. N-Acetylornithine + 2-Oxoglutarate <=> N-Acetyl-L-glutamate 5-semialdehyde + L-Glutamate (R02283, EC 2.6.1.11). Catalysed by acetylornithine/N-succinyldiaminopimelate aminotransferase: argD.
(5) N-Acetylornithine => L-Ornithine. N-Acetylornithine + L-Glutamate <=> L-Ornithine + N-Acetyl-L-glutamate (R02282, EC 2.3.1.35). Catalysed by glutamate N-acetyltransferase / amino-acid N-acetyltransferase: argJ.

## Reaction sequence 9
(1) D-Fructose 6-phosphate + D-Glyceraldehyde 3-phosphate <=> D-Erythrose 4-phosphate + D-Xylulose 5-phosphate (R01067, EC 2.2.1.1). Catalysed by transketolase: lin0360, lin2809, tkt.
(2) D-Erythrose 4-phosphate + D-Fructose 6-phosphate <=> Sedoheptulose 7-phosphate + D-Glyceraldehyde 3-phosphate. Sedoheptulose 7-phosphate + D-Glyceraldehyde 3-phosphate <=> D-Erythrose 4-phosphate + D-Fructose 6-phosphate (R08575, EC 2.2.1.2). Catalysed by transaldolase: lin0361, lin2886.
(3) Sedoheptulose 7-phosphate + D-Glyceraldehyde 3-phosphate <=> D-Ribose 5-phosphate + D-Xylulose 5-phosphate (R01641, EC 2.2.1.1). Catalysed by transketolase: lin0360, lin2809, tkt.
(4) D-Xylulose 5-phosphate <=> D-Ribulose 5-phosphate. D-Ribulose 5-phosphate <=> D-Xylulose 5-phosphate (R01529, EC 5.1.3.1). Catalysed by ribulose-phosphate 3-epimerase: lin0499, lin0505, lin1932, lin2808, lin2810.
(5) D-Ribulose 5-phosphate <=> D-Ribose 5-phosphate. D-Ribose 5-phosphate <=> D-Ribulose 5-phosphate (R01056, EC 5.3.1.6). Catalysed by ribose 5-phosphate isomerase A: lin0974; ribose 5-phosphate isomerase B: lin0363, lin0498, lin2811, lin2821.

## Reaction sequence 10
(1) Oxaloacetate + Acetyl-CoA => Citrate. Citrate + CoA <=> Acetyl-CoA + H2O + Oxaloacetate (R00351, EC 2.3.3.1, 2.3.3.5). Catalysed by citrate synthase: citZ.
(2) Citrate => Isocitrate. Citrate <=> cis-Aconitate + H2O (R01325, EC 4.2.1.3). Catalysed by aconitate hydratase: citB. Then: Isocitrate <=> cis-Aconitate + H2O (R01900, EC 4.2.1.3). Catalysed by aconitate hydratase: citB. Alternatively: Citrate <=> Isocitrate (R01324, EC 4.2.1.3). Catalysed by aconitate hydratase: citB.
(3) Isocitrate => 2-Oxoglutarate. Isocitrate + NADP+ <=> Oxalosuccinate + NADPH + H+ (R01899, EC 1.1.1.42). Catalysed by isocitrate dehydrogenase: citC. Then: Oxalosuccinate <=> 2-Oxoglutarate + CO2 (R00268, EC 1.1.1.42). Catalysed by isocitrate dehydrogenase: citC. Alternatively: Isocitrate + NADP+ <=> 2-Oxoglutarate + CO2 + NADPH + H+ (R00267, EC 1.1.1.42). Catalysed by isocitrate dehydrogenase: citC.

## Reaction sequence 11
(1) L-Glutamate => L-Glutamyl 5-phosphate. ATP + L-Glutamate <=> ADP + L-Glutamyl 5-phosphate (R00239, EC 2.7.2.11). Catalysed by glutamate 5-kinase: proB.
(2) L-Glutamyl 5-phosphate => L-Glutamate 5-semialdehyde. L-Glutamate 5-semialdehyde + Orthophosphate + NADP+ <=> L-Glutamyl 5-phosphate + NADPH + H+ (R03313, EC 1.2.1.41). Catalysed by glutamate-5-semialdehyde dehydrogenase: proA.
(3) L-Glutamate 5-semialdehyde => (S)-1-Pyrroline-5-carboxylate. L-Glutamate 5-semialdehyde <=> (S)-1-Pyrroline-5-carboxylate + H2O (R03314). Non-enzymatic.
(4) (S)-1-Pyrroline-5-carboxylate => L-Proline. L-Proline + NADP+ <=> (S)-1-Pyrroline-5-carboxylate + NADPH + H+ (R01251, EC 1.5.1.2). Catalysed by pyrroline-5-carboxylate reductase: lin0414, lin1424.

## Reaction sequence 12
(1) Carbamoyl phosphate + L-Ornithine => L-Citrulline. Carbamoyl phosphate + L-Ornithine <=> Orthophosphate + L-Citrulline (R01398, EC 2.1.3.3). Catalysed by ornithine carbamoyltransferase: argF.
(2) L-Citrulline + L-Aspartate => N-(L-Arginino)succinate. ATP + L-Citrulline + L-Aspartate <=> AMP + Diphosphate + N-(L-Arginino)succinate (R01954, EC 6.3.4.5). Catalysed by argininosuccinate synthase: argG.
(3) N-(L-Arginino)succinate => L-Arginine + Fumarate. N-(L-Arginino)succinate <=> Fumarate + L-Arginine (R01086, EC 4.3.2.1). Catalysed by argininosuccinate lyase: argH.

## Reaction sequence 13
(1) L-Serine => O-Acetyl-L-serine. L-Serine + Acetyl-CoA <=> O-Acetyl-L-serine + CoA (R00586, EC 2.3.1.30). Catalysed by serine O-acetyltransferase: cysE.
(2) O-Acetyl-L-serine + Hydrogen sulfide => L-Cysteine. O-Acetyl-L-serine + Hydrogen sulfide <=> L-Cysteine + Acetate (R00897, EC 2.5.1.47). Catalysed by cysteine synthase: cysK.

## Reaction sequence 14 (genes listed for only part of it)
(1) L-Aspartate => 4-Phospho-L-aspartate. Reaction R00480 (lin1198, lin1475, lin2473), as in step 1 of reaction sequence 2.
(2) 4-Phospho-L-aspartate => L-Aspartate 4-semialdehyde. Reaction R02291 (lin1476), as in step 2 of reaction sequence 2.
(3) L-Aspartate 4-semialdehyde => (2S,4S)-4-Hydroxy-2,3,4,5-tetrahydrodipicolinate. Reaction R10147 (lin1474), as in step 3 of reaction sequence 2.
(4) (2S,4S)-4-Hydroxy-2,3,4,5-tetrahydrodipicolinate => 2,3,4,5-Tetrahydrodipicolinate. Reaction R04198 (dapB), as in step 4 of reaction sequence 2. Alternatively: Reaction R04199 (dapB), as in step 4 of reaction sequence 2.
(5) 2,3,4,5-Tetrahydrodipicolinate => N-Succinyl-2-L-amino-6-oxoheptanedioate. Reaction R04365. No gene is listed for this step.
(6) N-Succinyl-2-L-amino-6-oxoheptanedioate => N-Succinyl-LL-2,6-diaminoheptanedioate. N-Succinyl-LL-2,6-diaminoheptanedioate + 2-Oxoglutarate <=> N-Succinyl-2-L-amino-6-oxoheptanedioate + L-Glutamate (R04475, EC 2.6.1.17). Catalysed by acetylornithine/N-succinyldiaminopimelate aminotransferase: argD.
(7) N-Succinyl-LL-2,6-diaminoheptanedioate => LL-2,6-Diaminoheptanedioate. N-Succinyl-LL-2,6-diaminoheptanedioate + H2O <=> Succinate + LL-2,6-Diaminoheptanedioate (R02734, EC 3.5.1.18). Catalysed by succinyl-diaminopimelate desuccinylase: lin0289, lin1661.
(8) LL-2,6-Diaminoheptanedioate => meso-2,6-Diaminoheptanedioate. Reaction R02735 (lin2126), as in step 8 of reaction sequence 2.
(9) meso-2,6-Diaminoheptanedioate => L-Lysine. Reaction R00451 (lysA), as in step 9 of reaction sequence 2.

## Reaction sequence 15
(1) Chorismate <=> Prephenate (R01715, EC 5.4.99.5). Catalysed by chorismate mutase: lin2040; 3-deoxy-7-phosphoheptulonate synthase / chorismate mutase: aroA.
(2) Prephenate => Phenylpyruvate. Prephenate <=> Phenylpyruvate + H2O + CO2 (R01373, EC 4.2.1.51). Catalysed by prephenate dehydratase: lin1571.
(3) Phenylpyruvate => L-Phenylalanine. L-Phenylalanine + 2-Oxoglutarate <=> Phenylpyruvate + L-Glutamate (R00694, EC 2.6.1.1, 2.6.1.9). Catalysed by aspartate aminotransferase: aspB; histidinol-phosphate aminotransferase: hisC.

## Reaction sequence 16
(1) Chorismate => Prephenate. Reaction R01715 (lin2040, aroA), as in step 1 of reaction sequence 15.
(2) Prephenate => 3-(4-Hydroxyphenyl)pyruvate. Prephenate + NAD+ <=> 3-(4-Hydroxyphenyl)pyruvate + CO2 + NADH + H+ (R01728, EC 1.3.1.12). Catalysed by prephenate dehydrogenase: tyrA.
(3) 3-(4-Hydroxyphenyl)pyruvate => L-Tyrosine. L-Tyrosine + 2-Oxoglutarate <=> 3-(4-Hydroxyphenyl)pyruvate + L-Glutamate (R00734, EC 2.6.1.1, 2.6.1.9). Catalysed by aspartate aminotransferase: aspB; histidinol-phosphate aminotransferase: hisC.

## Reaction sequence 17 (genes listed for only part of it)
(1) Pyruvate => (R)-2-Methylmalate. Reaction R07399. No gene is listed for this step.
(2) (R)-2-Methylmalate => 2-Methylmaleate. (R)-2-Methylmalate <=> 2-Methylmaleate + H2O (R03896, EC 4.2.1.35). Catalysed by 3-isopropylmalate/(R)-2-methylmalate dehydratase large subunit: leuC; 3-isopropylmalate/(R)-2-methylmalate dehydratase small subunit: leuD.
(3) 2-Methylmaleate => D-erythro-3-Methylmalate. 2-Methylmaleate + H2O <=> D-erythro-3-Methylmalate (R03898, EC 4.2.1.35). Catalysed by 3-isopropylmalate/(R)-2-methylmalate dehydratase large subunit: leuC; 3-isopropylmalate/(R)-2-methylmalate dehydratase small subunit: leuD.
(4) D-erythro-3-Methylmalate => 2-Oxobutanoate. 2-Oxobutanoate + CO2 + NADH + H+ <=> D-erythro-3-Methylmalate + NAD+ (R00994, EC 1.1.1.85). Catalysed by 3-isopropylmalate dehydrogenase: leuB.

## Reaction sequence 18 (genes listed for only part of it)
(1) L-Methionine => S-Adenosyl-L-methionine. Orthophosphate + Diphosphate + S-Adenosyl-L-methionine <=> ATP + L-Methionine + H2O (R00177, EC 2.5.1.6). Catalysed by S-adenosylmethionine synthetase: metK.
(2) S-Adenosyl-L-methionine => S-Adenosyl-L-homocysteine. Reaction R10404. No gene is listed for this step.
(3) S-Adenosyl-L-homocysteine => S-Ribosyl-L-homocysteine. S-Adenosyl-L-homocysteine + H2O <=> S-Ribosyl-L-homocysteine + Adenine (R00194, EC 3.2.2.9). Catalysed by adenosylhomocysteine nucleosidase: lin1529.
(4) S-Ribosyl-L-homocysteine => L-Homocysteine. S-Ribosyl-L-homocysteine <=> (S)-4,5-Dihydroxypentane-2,3-dione + L-Homocysteine (R01291, EC 4.4.1.21). Catalysed by S-ribosylhomocysteine lyase: lin1327.
(5) L-Homocysteine => L-Cystathionine. Reaction R10305. No gene is listed for this step.
(6) L-Cystathionine => L-Cysteine. Reaction R01001. No gene is listed for this step.

## Reaction sequence 19 (genes listed for only part of it)
(1) 3-Phospho-D-glycerate <=> 3-Phosphonooxypyruvate. 3-Phospho-D-glycerate + NAD+ <=> 3-Phosphonooxypyruvate + NADH + H+ (R01513, EC 1.1.1.95). Catalysed by D-3-phosphoglycerate dehydrogenase / 2-oxoglutarate reductase: lin2956.
(2) 3-Phosphonooxypyruvate <=> O-Phospho-L-serine. O-Phospho-L-serine + 2-Oxoglutarate <=> 3-Phosphonooxypyruvate + L-Glutamate (R04173, EC 2.6.1.52). Catalysed by phosphoserine aminotransferase: serC.
(3) O-Phospho-L-serine => L-Serine. Reaction R00582. No gene is listed for this step.

## Reaction sequence 20 (genes listed for only part of it)
(1) D-Ribulose 5-phosphate + Formaldehyde <=> D-arabino-Hex-3-ulose 6-phosphate. Reaction R05338. No gene is listed for this step.
(2) D-arabino-Hex-3-ulose 6-phosphate <=> D-Fructose 6-phosphate. Reaction R05339. No gene is listed for this step.
(3) D-Fructose 6-phosphate <=> D-Fructose 1,6-bisphosphate. ATP + D-Fructose 6-phosphate <=> ADP + D-Fructose 1,6-bisphosphate (R00756, EC 2.7.1.11). Catalysed by 6-phosphofructokinase 1: lin1606.
(4) D-Fructose 1,6-bisphosphate <=> D-Glyceraldehyde 3-phosphate. D-Fructose 1,6-bisphosphate <=> Glycerone phosphate + D-Glyceraldehyde 3-phosphate (R01068, EC 4.1.2.13). Catalysed by fructose-bisphosphate aldolase, class II: lin0378, lin2238, lin2239.

## Further reactions
* L-Threonine => 2-Oxobutanoate. L-Threonine <=> 2-Oxobutanoate + Ammonia (R00996, EC 4.3.1.19). Catalysed by threonine dehydratase: ilvA.
* O-Phospho-L-homoserine => L-Threonine. O-Phospho-L-homoserine + H2O <=> L-Threonine + Orthophosphate (R01466, EC 4.2.3.1). Catalysed by threonine synthase: thrC.
* L-Arogenate => L-Phenylalanine. L-Arogenate <=> L-Phenylalanine + H2O + CO2 (R00691, EC 4.2.1.51). Catalysed by prephenate dehydratase: lin1571.
* D-Ribose 5-phosphate => 5-Phospho-alpha-D-ribose 1-diphosphate. ATP + D-Ribose 5-phosphate <=> AMP + 5-Phospho-alpha-D-ribose 1-diphosphate (R01049, EC 2.7.6.1). Catalysed by ribose-phosphate pyrophosphokinase: prs.1, prs.2.
* Pyruvate => Oxaloacetate. ATP + Pyruvate + HCO3- <=> ADP + Orthophosphate + Oxaloacetate (R00344, EC 6.4.1.1). Catalysed by pyruvate carboxylase: pycA.
* 3-Methyl-2-oxobutanoic acid => alpha-Isopropylmalate. alpha-Isopropylmalate + CoA <=> Acetyl-CoA + 3-Methyl-2-oxobutanoic acid + H2O (R01213, EC 2.3.3.13). Catalysed by 2-isopropylmalate synthase: leuA.
* alpha-Isopropylmalate => (2R,3S)-3-Isopropylmalate. (2R,3S)-3-Isopropylmalate <=> alpha-Isopropylmalate (R10170, EC 4.2.1.33). Catalysed by 3-isopropylmalate/(R)-2-methylmalate dehydratase large subunit: leuC; 3-isopropylmalate/(R)-2-methylmalate dehydratase small subunit: leuD.
* (2R,3S)-3-Isopropylmalate => 4-Methyl-2-oxopentanoate. (2R,3S)-3-Isopropylmalate + NAD+ <=> 4-Methyl-2-oxopentanoate + CO2 + NADH + H+ (R10052, EC 1.1.1.85). Catalysed by 3-isopropylmalate dehydrogenase: leuB.
* L-Aspartate <=> Oxaloacetate. L-Aspartate + 2-Oxoglutarate <=> Oxaloacetate + L-Glutamate (R00355, EC 2.6.1.1). Catalysed by aspartate aminotransferase: aspB.
* L-Aspartate => L-Asparagine. ATP + L-Aspartate + L-Glutamine + H2O <=> AMP + Diphosphate + L-Asparagine + L-Glutamate (R00578, EC 6.3.5.4). Catalysed by asparagine synthase (glutamine-hydrolysing): ansB.1.
* L-Glutamate => L-Glutamine. ATP + L-Glutamate + Ammonia <=> ADP + Orthophosphate + L-Glutamine (R00253, EC 6.3.1.2). Catalysed by glutamine synthetase: glnA.
* L-Glutamine => L-Glutamate. 2 L-Glutamate + NADP+ <=> L-Glutamine + 2-Oxoglutarate + NADPH + H+ (R00114, EC 1.4.1.13). Catalysed by glutamate synthase (NADPH) large chain: lin1845; glutamate synthase (NADPH) small chain: lin1844.
* Glycine <=> L-Serine. 5,10-Methylenetetrahydrofolate + Glycine + H2O <=> Tetrahydrofolate + L-Serine (R00945, EC 2.1.2.1). Catalysed by glycine hydroxymethyltransferase: glyA.
* L-Serine => Pyruvate. L-Serine <=> Pyruvate + Ammonia (R00220, EC 4.3.1.17, 4.3.1.19). Catalysed by L-serine dehydratase: lin1926, lin1927; threonine dehydratase: ilvA.
* (S)-1-Pyrroline-5-carboxylate => L-Proline. L-Proline + NAD+ <=> (S)-1-Pyrroline-5-carboxylate + NADH + H+ (R01248, EC 1.5.1.2). Catalysed by pyrroline-5-carboxylate reductase: lin0414, lin1424.
* O-Phospho-L-serine => L-Cysteine. O-Phospho-L-serine + Hydrogen sulfide <=> L-Cysteine + Orthophosphate (R07274, EC 2.5.1.47). Catalysed by cysteine synthase: cysK.
* L-Histidinol => L-Histidine. L-Histidinol + 2 NAD+ + H2O <=> L-Histidine + 2 NADH + 2 H+ (R01158, EC 1.1.1.23). Catalysed by histidinol dehydrogenase: hisD.
* L-Leucine <=> 4-Methyl-2-oxopentanoate. L-Leucine + 2-Oxoglutarate <=> 4-Methyl-2-oxopentanoate + L-Glutamate (R01090, EC 2.6.1.42). Catalysed by branched-chain amino acid aminotransferase: lin0977.

The pathway described above: Biosynthesis of amino acids - Listeria innocua (serotype 6a)
KEGG pathway lin01230
Class: Pathway map

## Modules complete in this genome
* Valine/isoleucine biosynthesis, pyruvate => valine / 2-oxobutanoate => isoleucine (M00019)
* Cysteine biosynthesis, serine => cysteine (M00021)
* Shikimate pathway, phosphoenolpyruvate + erythrose-4P => chorismate (M00022)
* Tryptophan biosynthesis, chorismate => tryptophan (M00023)
* Histidine biosynthesis, PRPP => histidine (M00026)
* Ornithine biosynthesis, glutamate => ornithine (M00028)
* Citrate cycle, first carbon oxidation, oxaloacetate => 2-oxoglutarate (M00010)
* Glycolysis, core module involving three-carbon compounds (M00002)
* PRPP biosynthesis, ribose-5P => PRPP (M00005)
* Lysine biosynthesis, acetyl-DAP pathway, aspartate => lysine (M00525)
* Pentose phosphate pathway, non-oxidative phase, fructose-6P => ribose-5P (M00007)
* Proline biosynthesis, glutamate => proline (M00015)
* Methionine biosynthesis, aspartate => homoserine => methionine (M00017)
* Threonine biosynthesis, aspartate => homoserine => threonine (M00018)
* Isoleucine biosynthesis, threonine => 2-oxobutanoate => isoleucine (M00570)
* Leucine biosynthesis, 2-oxoisovalerate => 2-oxoisocaproate (M00432)
* Arginine biosynthesis, ornithine => arginine (M00844)
